Formaldehyde assimilation: Ribulose monophosphate pathway in Brucella melitensis
Subsystem of Brucella melitensis 16M SEED model (ModelSEED/ProjectNotebooks), a genome-scale metabolic model of Brucella melitensis. It holds 8 reactions and 7 genes.

- D-glucose-6-phosphate ⇌ D-fructose-6-phosphate in the cytosol. D-Glucose-6-phosphate ketol-isomerase (EC 5.3.1.9), encoded by peg.1635.
- L-Glutamine + D-fructose-6-phosphate ⇌ L-Glutamate + D-Glucosamine phosphate in the cytosol. L-Glutamine:D-fructose-6-phosphate aminotransferase (hexose (EC 2.6.1.16), encoded by peg.2745.
- beta-D-Glucose 6-phosphate ⇌ D-fructose-6-phosphate in the cytosol. beta-D-Glucose 6-phosphate ketol-isomerase (EC 5.3.1.9), encoded by peg.1635.
- NADP + D-glucose-6-phosphate ⇌ NADPH + H+ + 6-phospho-D-glucono-1-5-lactone in the cytosol. D-Glucose-6-phosphate:NADP+ 1-oxoreductase (EC 1.1.1.49), encoded by peg.2573.
- D-fructose-1,6-bisphosphate ⇌ Glycerone-phosphate + Glyceraldehyde3-phosphate in the cytosol. D-Fructose-1,6-bisphosphate D-glyceraldehyde-3-phosphate-lyase (EC 4.1.2.13), encoded by peg.2483.
- 2-Keto-3-deoxy-6-phosphogluconate ⇌ Pyruvate + Glyceraldehyde3-phosphate in the cytosol. 2-dehydro-3-deoxy-D-gluconate-6-phosphate (EC 4.1.2.14), encoded by peg.2068.
- 6-Phospho-D-gluconate → H2O + 2-Keto-3-deoxy-6-phosphogluconate in the cytosol. 6-Phospho-D-gluconate hydro-lyase (EC 4.2.1.12), encoded by peg.2571.
- NADP + 6-Phospho-D-gluconate → NADPH + CO2 + D-Ribulose5-phosphate in the cytosol. 6-Phospho-D-gluconate:NADP+ 2-oxidoreductase (decarboxylating) (EC 1.1.1.44), encoded by peg.3184.